Thermotoga maritima MSB8 (matthiaskoenig/cy3sbml): genome-scale metabolic model of Thermotoga maritima MSB8
File iIJ478.xml in the GitHub repository matthiaskoenig/cy3sbml.
Permission to use, copy, modify and distribute any part of this model from BiGG Database for educational, research, and non-profit purposes, without fee, and without a written agreement is hereby granted, provided that the above copyright notice, this paragraph, and the following three paragraphs appear in all copies.
IN NO EVENT SHALL THE UNIVERSITY OF CALIFORNIA BE LIABLE TO ANY PARTY FOR DIRECT, INDIRECT, SPECIAL, INCIDENTAL, OR CONSEQUENTIAL DAMAGES, INCLUDING LOST PROFITS, ARISING OUT OF THE USE OF THIS BIGG DATABASE, EVEN IF THE UNIVERSITY OF CALIFORNIA HAS BEEN ADVISED OF THE POSSIBILITY OF SUCH DAMAGE.
THE BIGG DATABASE PROVIDED HEREIN IS ON AN “AS IS” BASIS, AND THE UNIVERSITY OF CALIFORNIA HAS NO OBLIGATION TO PROVIDE MAINTENANCE, SUPPORT, UPDATES, ENHANCEMENTS, OR MODIFICATIONS. THE UNIVERSITYOF CALIFORNIA MAKES NO REPRESENTATIONS AND EXTENDS NO WARRANTIES OF ANY KIND, EITHER IMPLIED OR EXPRESS, INCLUDING, BUT NOT LIMITED TO, THE IMPLIED WARRANTIES OF MERCHANTABILITY OR FITNESS FOR A PARTICULAR PURPOSE, OR THAT THE USE OF THE BIGG DATABASE WILL NOT INFRINGE ANY PATENT, TRADEMARK OR OTHER RIGHTS.
This is a metabolism model of Thermotoga maritima MSB8 in SBML format.

The model has 652 reactions, 570 metabolites and 0 genes. Metabolites by compartment: cytosol 495, extracellular 75.
The model file names no subsystems; reactions are grouped by the subsystem or pathway that their identifiers have in BiGG, VMH, KEGG or MetaCyc, so a group may be only a fragment of its pathway.

Subsystems (reactions, genes):
- Exchange and demand reactions: 80, 0
- Nucleotide Salvage Pathway: 62, 0
- Transport: 51, 0
- Cofactor and Prosthetic Group Biosynthesis: 49, 0
- Alternate Carbon Metabolism: 43, 0
- Arginine and proline metabolism: 20, 0
- Tyrosine, Tryptophan, and Phenylalanine Metabolism: 19, 0
- Purine and Pyrimidine Biosynthesis: 18, 0
- tRNA charging: 18, 0
- Fatty acid synthesis: 16, 0
- Glycolysis / Gluconeogenesis: 16, 0
- Valine, leucine, and isoleucine metabolism: 15, 0
- Mannan Metabolism: 13, 0
- Cell Envelope Biosynthesis: 12, 0
- Transport, extracellular: 11, 0
- Folate Metabolism: 11, 0
- Pentose phosphate pathway: 11, 0
- Methionine Metabolism: 10, 0
- Histidine metabolism: 10, 0
- Reactions with no subsystem: 8, 0
- Citric Acid Cycle: 8, 0
- Threonine and Lysine Metabolism: 8, 0
- Glycerophospholipid metabolism: 7, 0
- Energy Metabolism: 6, 0
- Xylan Metabolism: 6, 0
- Cysteine Metabolism: 5, 0
- Alanine and Aspartate Metabolism: 5, 0
- Peptidoglycan Metabolism: 5, 0
- Glucan Metabolism: 5, 0
- Intracellular demand: 4, 0
- Pyruvate metabolism: 4, 0
- Membrane Lipid Metabolism: 4, 0
- Lysine biosynthesis: 4, 0
- Cellulose Metabolism: 4, 0
- Galactose metabolism: 4, 0
- Glycine and Serine Metabolism: 4, 0
- Glutamate metabolism: 4, 0
- Inositol Metabolism: 4, 0
- NAD Metabolism: 4, 0
- Starch metabolism: 3, 0
- Butanoate metabolism: 3, 0
- Pyrimidine metabolism: 3, 0
- Carbohydrate Metabolism: 3, 0
- Methylglyoxal Metabolism: 2, 0
- tRNA Metabolism: 2, 0
- Oxidative Phosphorylation: 2, 0
- Starch and sucrose metabolism: 2, 0
- Urea cycle/amino group metabolism: 2, 0
- Riboflavin metabolism: 2, 0
- Lipid Biosynthesis: 2, 0
- Nitrogen metabolism: 2, 0
- Laminarine Metabolism: 2, 0
- Anaplerotic Reactions: 2, 0
- Mannitol Metabolism: 2, 0
- Amino Acid Metabolism: 2, 0
- ATP-driven transport: 2, 0
- Glycine, serine, alanine, and threonine metabolism: 2, 0
- Glycolipid Synthesis: 2, 0
- Pyruvate Met: 1, 0
- Aminosugars metabolism: 1, 0
- Thiamine metabolism: 1, 0
- IMP Biosynthesis: 1, 0
- Phenylalanine, tyrosine and tryptophan biosynthesis: 1, 0
- Nicotinate and nicotinamide metabolism: 1, 0
- Biotin metabolism: 1, 0
- Glyoxylate and dicarboxylate metabolism: 1, 0
- Folate biosynthesis: 1, 0
- Pyrimidine Biosynthesis: 1, 0
- Fructose and mannose metabolism: 1, 0
- Glycogen Metabolism: 1, 0
- Other: 1, 0
- Photorespiration/Glyoxylate Degredation: 1, 0
- TCA cycle: 1, 0
- Propanoate metabolism: 1, 0
- Central Metabolism: 1, 0
- Peptidoglycan biosynthesis: 1, 0
- Tetrahydrobiopterin: 1, 0
- Raffinose Metabolism: 1, 0
- Alanine, aspartate and glutamate metabolism: 1, 0
- SUC transport: 1, 0

Biomass reaction Biomass Thermotoga - values taken from iJR904: 0.054 L-Tryptophan + 0.001398 Phosphatidylglycerophosphate (dihexadecanoyl, n-C16:0) + 5e-05 Nicotinamide adenine dinucleotide - reduced + 0.458 L-Aspartate + 1e-05 Flavin adenine dinucleotide oxidized + 0.402 L-Valine + 0.136 UTP + 0.0254 dCTP + 45.7318 ATP + 6e-06 Coenzyme A + 0.25 L-Glutamate + 0.001398 15,16-Dimethyltriacontanedioic acid ACP (C32:0 ACP) + 0.25 L-Glutamine + 0.154 Glycogen + 0.001398 Undecaprenyl diphosphate + 0.146 L-Methionine + 0.203 GTP + 0.276 L-Isoleucine + 0.326 L-Lysine + 0.007 Spermidine + 0.00013 Nicotinamide adenine dinucleotide phosphate + 0.001398 13,14-Dimethyloctacosanedioic acid ACP (C30:0 ACP) + 0.087 L-Cysteine + 0.0254 dGTP + 0.05 5-Methyltetrahydrofolate + 0.001398 1,2-dihexadecanoyl-sn-glycerol 3-phosphate + 0.488 L-Alanine + 0.09 L-Histidine + 0.035 Putrescine + 5e-05 Acetyl-CoA + 45.5608 H2O + 0.0004 Nicotinamide adenine dinucleotide phosphate - reduced + 3e-06 Succinyl-CoA + 0.428 L-Leucine + 0.00215 Nicotinamide adenine dinucleotide + 0.281 L-Arginine + 0.001 AMP + 0.21 L-Proline + 0.131 L-Tyrosine + 0.003495 Thermotoga maritima glycolipid 1 + 0.241 L-Threonine + 0.126 CTP + 0.0247 dTTP + 0.582 Glycine + 0.205 L-Serine + 0.003495 Thermotoga maritima glycolipid 2 + 0.0247 dATP + 0.176 L-Phenylalanine + 0.0276 Peptidoglycan subunit of Thermotoga maritima => 0.7302 Diphosphate + 45.5628 Phosphate + 45.5603 H+ + 45.5608 ADP